# Metabolic pathways - Martelella mediterranea (part 6 of 8)
KEGG pathway mmed01100
Organism: Martelella mediterranea (Prokaryotes > Bacteria > Alphaproteobacteria > Martelella)
Genes are placed on KEGG's reference pathway by orthology. The organism may not use every step.

## Further reactions
- D-Ribose 1,5-bisphosphate <=> 5-Phospho-alpha-D-ribose 1-diphosphate. D-Ribose 1,5-bisphosphate + ATP <=> 5-Phospho-alpha-D-ribose 1-diphosphate + ADP (R06836, EC 2.7.4.23). Catalysed by ribose 1,5-bisphosphokinase: phnN (Mame_01062).
- (S)-Lactate <=> Lactoyl-CoA. Lactoyl-CoA + Propanoate <=> (S)-Lactate + Propanoyl-CoA (R01449, EC 2.8.3.1). Catalysed by propionate CoA-transferase: ydiF (Mame_00847).
- Pyruvate <=> (R)-Lactate. (R)-Lactate + 2 Ferricytochrome c <=> Pyruvate + 2 Ferrocytochrome c + 2 H+ (R00197, EC 1.1.2.4). Catalysed by D-lactate dehydrogenase (cytochrome): Mame_02499.
- Pyruvate <=> Acetyl-CoA. Pyruvate + CoA + NAD+ <=> Acetyl-CoA + CO2 + NADH + H+ (R00209, EC 1.2.1.104). Catalysed by pyruvate dehydrogenase E1 component subunit alpha: acoA (Mame_02758); pyruvate dehydrogenase E1 component subunit beta: bfmBAB (Mame_02759); pyruvate dehydrogenase E1 component: aceE (Mame_04649); dihydrolipoyl dehydrogenase: lpd3, lpd_1, lpdA; pyruvate dehydrogenase E2 component (dihydrolipoyllysine-residue acetyltransferase): pdhC (Mame_02760), aceF (Mame_04650).
- Pyruvate <=> (R)-Lactate. (R)-Lactate + NAD+ <=> Pyruvate + NADH + H+ (R00704, EC 1.1.1.28). Catalysed by D-lactate dehydrogenase (quinone): dld (Mame_05148); D-lactate dehydrogenase: ldhA (Mame_04349).
- Pyruvate <=> L-Cysteine. L-Cysteine + H2O <=> Hydrogen sulfide + Pyruvate + Ammonia (R00782, EC 4.4.1.13, 4.4.1.28). Catalysed by cysteine-S-conjugate beta-lyase: metC_1, metC_2; L-cysteine desulfidase: sbnA.
- L-Cystine <=> Thiocysteine. L-Cystine + H2O <=> Pyruvate + Ammonia + Thiocysteine (R02408, EC 4.4.1.13). Catalysed by cysteine-S-conjugate beta-lyase: metC_1, metC_2.
- L-Cysteate <=> 3-Sulfopyruvate. L-Cysteate + 2-Oxoglutarate <=> 3-Sulfopyruvate + L-Glutamate (R02433, EC 2.6.1.1). Catalysed by aspartate aminotransferase: Mame_01720, Mame_01805, Mame_03421.
- L-Cysteate <=> Pyruvate. L-Cysteate + H2O <=> Pyruvate + HSO3- + Ammonia (R07634, EC 4.4.1.25). Catalysed by L-cysteate sulfo-lyase: cuyA (Mame_04307).
- Pyruvate <=> D-Alanine. D-Alanine + 2-Oxoglutarate <=> Pyruvate + D-Glutamate (R01148, EC 2.6.1.21). Catalysed by D-alanine transaminase: dat.
- D-Alanine <=> D-Alanyl-D-alanine. ATP + 2 D-Alanine <=> ADP + Orthophosphate + D-Alanyl-D-alanine (R01150, EC 6.3.2.4). Catalysed by D-alanine-D-alanine ligase: ddl (Mame_02478).
- Pyruvate <=> D-Alanine. D-Amino acid + Pyruvate <=> 2-Oxo acid + D-Alanine (R01344, EC 2.6.1.21). Catalysed by D-alanine transaminase: dat.
- Pyruvate <=> Mercaptopyruvate. Mercaptopyruvate + Thioredoxin <=> Hydrogen sulfide + Pyruvate + Thioredoxin disulfide (R03105, EC 2.8.1.2). Catalysed by thiosulfate/3-mercaptopyruvate sulfurtransferase: sseA (Mame_02524).
- Pyruvate <=> Acetate. Pyruvate + Ubiquinone + H2O <=> Acetate + Ubiquinol + CO2 (R03145, EC 1.2.5.1). Catalysed by pyruvate dehydrogenase (quinone): poxB (Mame_04348).
- 3-Sulfinylpyruvate <=> 3-Sulfino-L-alanine. 3-Sulfino-L-alanine + 2-Oxoglutarate <=> 3-Sulfinylpyruvate + L-Glutamate (R02619, EC 2.6.1.1). Catalysed by aspartate aminotransferase: Mame_01720, Mame_01805, Mame_03421.
- L-Cysteine + [Enzyme]-cysteine <=> [Enzyme]-S-sulfanylcysteine. [Enzyme]-cysteine + L-Cysteine <=> [Enzyme]-S-sulfanylcysteine + L-Alanine (R07460, EC 2.8.1.7). Catalysed by cysteine desulfurase: iscS (Mame_03442).
- 3-Sulfino-L-alanine <=> Hypotaurine. 3-Sulfino-L-alanine <=> Hypotaurine + CO2 (R02466, EC 4.1.1.15). Catalysed by glutamate decarboxylase: gadB.
- Taurine <=> L-Cysteate. L-Cysteate <=> Taurine + CO2 (R01682, EC 4.1.1.15). Catalysed by glutamate decarboxylase: gadB.
- Sulfoacetaldehyde <=> Acetyl phosphate. Sulfoacetaldehyde + Orthophosphate <=> Acetyl phosphate + Sulfite (R05651, EC 2.3.3.15). Catalysed by sulfoacetaldehyde acetyltransferase: xsc_1 (Mame_02382), xsc_2 (Mame_03597).
- Taurine <=> Sulfoacetaldehyde. Taurine + H2O + 2 Ferricytochrome c <=> Sulfoacetaldehyde + Ammonia + 2 Ferrocytochrome c + 2 H+ (R01685, EC 1.4.2.-). Catalysed by taurine dehydrogenase small subunit: Mame_03599; taurine dehydrogenase large subunit: puuB_3 (Mame_03598).
- Pyruvate <=> (R)-Lactate. (R)-Lactate + Quinone <=> Pyruvate + Hydroquinone (R11591, EC 1.1.5.12). Catalysed by D-lactate dehydrogenase (quinone): dld.
- Mercaptopyruvate <=> L-Cysteine. L-Cysteine + 2-Oxoglutarate <=> Mercaptopyruvate + Glutamate (R00896, EC 2.6.1.1). Catalysed by aspartate aminotransferase: Mame_01720, Mame_01805, Mame_03421.
- Methylglyoxal <=> Hydroxyacetone. Methylglyoxal + NADH + H+ <=> Hydroxyacetone + NAD+ (R10718, EC 1.1.1.-). Catalysed by methylglyoxal reductase: yhdN_2 (Mame_01597).
- Phosphoenolpyruvate <=> Pyruvate. Nucleoside triphosphate + Pyruvate <=> NDP + Phosphoenolpyruvate (R02320, EC 2.7.1.40). Catalysed by pyruvate kinase: ttuE.
- Oxaloacetate <=> L-Aspartate. L-Aspartate + H2O + Oxygen <=> Oxaloacetate + Ammonia + Hydrogen peroxide (R00357, EC 1.4.3.16). Catalysed by L-aspartate oxidase: nadB.
- Glyoxylate <=> Glycolate. Glycolate + NAD+ <=> Glyoxylate + NADH + H+ (R00717, EC 1.1.1.26, 1.1.1.29). Catalysed by glyoxylate reductase: Mame_00868; glycerate dehydrogenase: Mame_00574.
- 2-Oxoglutarate <=> Succinyl-CoA. 2-Oxoglutarate + CoA + NAD+ <=> Succinyl-CoA + CO2 + NADH + H+ (R08549, EC 1.2.1.105). Catalysed by 2-oxoglutarate dehydrogenase E1 component: sucA; dihydrolipoyl dehydrogenase: lpd3, lpd_1, lpdA; 2-oxoglutarate dehydrogenase E2 component (dihydrolipoamide succinyltransferase): sucB.
- D-Glutamate <=> D-Glutamine. D-Glutamine + H2O <=> D-Glutamate + Ammonia (R01579, EC 3.5.1.2). Catalysed by glutaminase: glsA; phosphoribosylformylglycinamidine synthase subunit PurQ / glutaminase: purQ.
- Succinate semialdehyde <=> 2,4-Dihydroxyhept-2-enedioate. Succinate semialdehyde + Pyruvate <=> 2,4-Dihydroxyhept-2-enedioate (R01647, EC 4.1.2.52). Catalysed by 4-hydroxy-2-oxoheptanedioate aldolase: garL_1 (Mame_00286).
- 2-Hydroxy-2,4-pentadienoate <=> 2-Hydroxy-6-oxonona-2,4-diene-1,9-dioate. 2-Hydroxy-2,4-pentadienoate + Succinate <=> 2-Hydroxy-6-oxonona-2,4-diene-1,9-dioate + H2O (R02603, EC 3.7.1.14). Catalysed by 2-hydroxy-6-oxonona-2,4-dienedioate hydrolase: mhpC.
- (S)-3-Hydroxyisobutyrate <=> (S)-Methylmalonate semialdehyde. (S)-3-Hydroxyisobutyrate + NAD+ <=> (S)-Methylmalonate semialdehyde + NADH + H+ (R05066, EC 1.1.1.31). Catalysed by 3-hydroxyisobutyrate dehydrogenase: hgd_2 (Mame_00543), hgd_3 (Mame_01045), hgd_5 (Mame_02793), hgd_6 (Mame_04608).
- (S)-Methylmalonate semialdehyde <=> Propanoyl-CoA. (S)-Methylmalonate semialdehyde + CoA + NAD+ <=> Propanoyl-CoA + CO2 + NADH + H+ (R00935, EC 1.2.1.27). Catalysed by malonate-semialdehyde dehydrogenase (acetylating) / methylmalonate-semialdehyde dehydrogenase: mmsA.
- (S)-Methylmalonate semialdehyde <=> Methylmalonate. (S)-Methylmalonate semialdehyde + NAD+ + H2O <=> Methylmalonate + NADH + H+ (R03869, EC 1.2.1.3). Catalysed by aldehyde dehydrogenase (NAD+): ald_1, ald_2, ald_3.
- (S)-Methylmalonate semialdehyde <=> L-3-Aminoisobutanoate. L-Alanine + (S)-Methylmalonate semialdehyde <=> Pyruvate + L-3-Aminoisobutanoate (R04187, EC 2.6.1.18). Catalysed by beta-alanine--pyruvate transaminase: Mame_01140, Mame_01801.
- D-Phenylalanine <=> Phenylpyruvate. D-Phenylalanine + 2-Oxoglutarate <=> Phenylpyruvate + D-Glutamate (R01582, EC 2.6.1.21). Catalysed by D-alanine transaminase: dat.
- 2-Phenylacetamide <=> Phenylacetic acid. 2-Phenylacetamide + H2O <=> Phenylacetic acid + Ammonia (R02540, EC 3.5.1.4). Catalysed by amidase: gatA_2 (Mame_02854).
- Benzene-1,2,4-triol <=> 2-Maleylacetate. Benzene-1,2,4-triol + Oxygen <=> 2-Maleylacetate (R03891, EC 1.13.11.37). Catalysed by hydroxyquinol 1,2-dioxygenase: chqB (Mame_00357).
- Benzene-1,2,4-triol <=> 3-Hydroxy-cis,cis-muconate. Benzene-1,2,4-triol + Oxygen <=> 3-Hydroxy-cis,cis-muconate (R04061, EC 1.13.11.37). Catalysed by hydroxyquinol 1,2-dioxygenase: chqB.
- 3-Fumarylpyruvate <=> Fumarate + Pyruvate. 3-Fumarylpyruvate + H2O <=> Fumarate + Pyruvate (R01085, EC 3.7.1.20). Catalysed by fumarylpyruvate hydrolase: nagK_2 (Mame_02517).
- Mandelonitrile <=> Prunasin. Prunasin + H2O <=> Mandelonitrile + D-Glucose (R02558, EC 3.2.1.21). Catalysed by beta-glucosidase: bglB_1 (Mame_00170), bglB_2 (Mame_00220); beta-glucosidase: bglA (Mame_00920).
- Prunasin <=> Amygdalin. Prunasin + D-Glucose <=> Amygdalin + H2O (R02985, EC 3.2.1.21). Catalysed by beta-glucosidase: bglB_1, bglB_2; beta-glucosidase: bglA.
- Quercetin <=> Isoquercitrin. Isoquercitrin + H2O <=> Quercetin + beta-D-Glucose (R13065, EC 3.2.1.21). Catalysed by beta-glucosidase: bglB_1, bglB_2; beta-glucosidase: bglA.
- Itaconate <=> Itaconyl-CoA. ATP + Itaconate + CoA <=> ADP + Orthophosphate + Itaconyl-CoA (R02404, EC 6.2.1.5). Catalysed by succinyl-CoA synthetase alpha subunit: sucD_1; succinyl-CoA synthetase beta subunit: sucC.
- 2-Deoxy-5-keto-D-gluconic acid 6-phosphate <=> 2-Deoxy-5-keto-D-gluconic acid. 2-Deoxy-5-keto-D-gluconic acid + ATP <=> 2-Deoxy-5-keto-D-gluconic acid 6-phosphate + ADP (R05661, EC 2.7.1.92). Catalysed by 5-dehydro-2-deoxygluconokinase: iolC (Mame_02150).
- D-Fructose 6-phosphate <=> D-Fructose 1,6-bisphosphate. Diphosphate + D-Fructose 6-phosphate <=> Orthophosphate + D-Fructose 1,6-bisphosphate (R00764, EC 2.7.1.90). Catalysed by diphosphate-dependent phosphofructokinase: pfp (Mame_02457).
- D-Ribulose 5-phosphate <=> D-Ribulose. ATP + D-Ribulose <=> ADP + D-Ribulose 5-phosphate (R01526, EC 2.7.1.16, 2.7.1.47). Catalysed by L-ribulokinase: araB_5 (Mame_01083); D-ribulokinase: araB_7 (Mame_01898).
- D-Ribulose <=> Ribitol. Ribitol + NAD+ <=> D-Ribulose + NADH + H+ (R01895, EC 1.1.1.56). Catalysed by ribitol 2-dehydrogenase: rbtD (Mame_01899).
- GTP <=> GMP. GTP + H2O <=> GMP + Diphosphate (R00426, EC 3.6.1.9). Catalysed by nucleoside triphosphate diphosphatase: mazG.
- GTP <=> Guanosine 3'-diphosphate 5'-triphosphate. ATP + GTP <=> AMP + Guanosine 3'-diphosphate 5'-triphosphate (R00429, EC 2.7.6.5). Catalysed by GTP diphosphokinase / guanosine-3',5'-bis(diphosphate) 3'-diphosphatase: rsh (Mame_03076).
- Guanosine 3'-diphosphate 5'-triphosphate <=> Guanosine 3',5'-bis(diphosphate). Guanosine 3'-diphosphate 5'-triphosphate + H2O <=> Guanosine 3',5'-bis(diphosphate) + Orthophosphate (R03409, EC 3.6.1.11, 3.6.1.40). Catalysed by exopolyphosphatase / guanosine-5'-triphosphate,3'-diphosphate pyrophosphatase: ppx (Mame_01151), gppA (Mame_03642).
- Guanosine 3',5'-bis(diphosphate) <=> GDP. Guanosine 3',5'-bis(diphosphate) + H2O <=> GDP + Diphosphate (R00336, EC 3.1.7.2). Catalysed by GTP diphosphokinase / guanosine-3',5'-bis(diphosphate) 3'-diphosphatase: rsh.
- GDP <=> GTP. GTP + Pyruvate <=> GDP + Phosphoenolpyruvate (R00430, EC 2.7.1.40). Catalysed by pyruvate kinase: ttuE.
- Guanine <=> GMP. GMP + Diphosphate <=> Guanine + 5-Phospho-alpha-D-ribose 1-diphosphate (R01229, EC 2.4.2.22, 2.4.2.8). Catalysed by hypoxanthine phosphoribosyltransferase: hpt (Mame_02210); xanthine phosphoribosyltransferase: gpt (Mame_03941).
- Xanthine <=> Xanthosine 5'-phosphate. Xanthosine 5'-phosphate + Diphosphate <=> Xanthine + 5-Phospho-alpha-D-ribose 1-diphosphate (R02142, EC 2.4.2.22, 2.4.2.8). Catalysed by hypoxanthine phosphoribosyltransferase: hpt; xanthine phosphoribosyltransferase: gpt.
- Xanthosine 5'-phosphate <=> Xanthosine. Xanthosine 5'-phosphate + H2O <=> Xanthosine + Orthophosphate (R02719, EC 3.1.3.5). Catalysed by 5'/3'-nucleotidase: surE; 5'-nucleotidase / UDP-sugar diphosphatase: yfkN_1.
- Xanthosine <=> Xanthine. Xanthosine + Orthophosphate <=> Xanthine + alpha-D-Ribose 1-phosphate (R02297, EC 2.4.2.1). Catalysed by purine-nucleoside phosphorylase: punA.
- dGTP <=> dGMP. dGTP + H2O <=> dGMP + Diphosphate (R01855, EC 3.6.1.-). Catalysed by XTP/dITP diphosphohydrolase: Mame_03933.
- dGTP <=> Deoxyguanosine. dGTP + H2O <=> Deoxyguanosine + Triphosphate (R01856, EC 3.1.5.1). Catalysed by dGTPase: dgt_1 (Mame_02693), dgt_2 (Mame_03033).
- Deoxyguanosine <=> dGMP. dGMP + H2O <=> Deoxyguanosine + Orthophosphate (R01968, EC 3.1.3.5, 3.1.3.89). Catalysed by 5'/3'-nucleotidase: surE; 5'-nucleotidase: Mame_02635; 5'-nucleotidase / UDP-sugar diphosphatase: yfkN_1.
- Deoxyguanosine <=> Guanine. Deoxyguanosine + Orthophosphate <=> Guanine + 2-Deoxy-D-ribose 1-phosphate (R01969, EC 2.4.2.1). Catalysed by purine-nucleoside phosphorylase: punA.
- Dihydrofolate <=> Folate. Dihydrofolate + NAD+ <=> Folate + NADH + H+ (R02235, EC 1.5.1.3). Catalysed by dihydrofolate reductase: dhfrIII.
- Folate <=> Tetrahydrofolate. Tetrahydrofolate + 2 NAD+ <=> Folate + 2 NADH + 2 H+ (R00937, EC 1.5.1.3). Catalysed by dihydrofolate reductase: dhfrIII.
- Tetrahydrofolate <=> 10-Formyltetrahydrofolate. 10-Formyltetrahydrofolate + H2O <=> Formate + Tetrahydrofolate (R00944, EC 3.5.1.10). Catalysed by formyltetrahydrofolate deformylase: purU (Mame_00069).
- Folinic acid <=> 5,10-Methenyltetrahydrofolate. ATP + Folinic acid + H+ <=> ADP + Orthophosphate + 5,10-Methenyltetrahydrofolate (R02301, EC 6.3.3.2). Catalysed by 5-formyltetrahydrofolate cyclo-ligase: Mame_03751.
- Tetrahydrofolate <=> 10-Formyltetrahydrofolate. L-Methionyl-tRNA + 10-Formyltetrahydrofolate <=> Tetrahydrofolate + N-Formylmethionyl-tRNA (R03940, EC 2.1.2.9). Catalysed by methionyl-tRNA formyltransferase: fmt (Mame_03768).
- Tetrahydrofolate <=> 5,10-Methenyltetrahydrofolate. 5'-Phosphoribosylglycinamide + 5,10-Methenyltetrahydrofolate + H2O <=> 5'-Phosphoribosyl-N-formylglycinamide + Tetrahydrofolate (R04326, EC 2.1.2.2). Catalysed by phosphoribosylglycinamide formyltransferase 1: purN.
- Folate <=> Tetrahydrofolate. Tetrahydrofolate + 2 NADP+ <=> Folate + 2 NADPH + 2 H+ (R00940, EC 1.5.1.3). Catalysed by dihydrofolate reductase: dhfrIII.
- Dihydrofolate <=> Folate. Dihydrofolate + NADP+ <=> Folate + NADPH + H+ (R02236, EC 1.5.1.3). Catalysed by dihydrofolate reductase: dhfrIII.
- L-Methionine <=> Methanethiol. O-Acetyl-L-homoserine + Methanethiol <=> L-Methionine + Acetate (R00651, EC 2.5.1.49). Catalysed by O-acetylhomoserine (thiol)-lyase: mdeA (Mame_03050).
- Thiosulfate <=> Sulfite. Thiosulfate + Cyanide ion <=> Sulfite + Thiocyanate (R01931, EC 2.8.1.1). Catalysed by thiosulfate/3-mercaptopyruvate sulfurtransferase: sseA.
- AMP <=> Adenine. AMP + H2O <=> Adenine + D-Ribose 5-phosphate (R00182, EC 3.2.2.4). Catalysed by AMP nucleosidase: amn (Mame_03527).
- Adenosine <=> Adenine. Adenosine + Orthophosphate <=> Adenine + alpha-D-Ribose 1-phosphate (R01561, EC 2.4.2.1). Catalysed by purine-nucleoside phosphorylase: punA; purine-nucleoside/S-methyl-5'-thioadenosine phosphorylase / adenosine deaminase: yfiH.
- AMP <=> Adenine. AMP + Diphosphate <=> Adenine + 5-Phospho-alpha-D-ribose 1-diphosphate (R00190, EC 2.4.2.7). Catalysed by adenine phosphoribosyltransferase: apt (Mame_04054).
- ATP <=> AMP. ATP + H2O <=> AMP + Diphosphate (R00087, EC 3.6.1.9). Catalysed by nucleoside triphosphate diphosphatase: mazG.
- dATP <=> dADP. dATP + Pyruvate <=> dADP + Phosphoenolpyruvate (R01138, EC 2.7.1.40). Catalysed by pyruvate kinase: ttuE.
- dADP <=> dAMP. ATP + dAMP <=> ADP + dADP (R01547, EC 2.7.4.3). Catalysed by adenylate kinase: adk.
- dAMP <=> Deoxyadenosine. dAMP + H2O <=> Deoxyadenosine + Orthophosphate (R02088, EC 3.1.3.5, 3.1.3.89). Catalysed by 5'/3'-nucleotidase: surE; 5'-nucleotidase: Mame_02635; 5'-nucleotidase / UDP-sugar diphosphatase: yfkN_1.
- Deoxyadenosine <=> Deoxyinosine. Deoxyadenosine + H2O <=> Deoxyinosine + Ammonia (R02556, EC 3.5.4.4). Catalysed by adenosine deaminase: Mame_00015.
- Deoxyadenosine <=> Adenine. Deoxyadenosine + Orthophosphate <=> Adenine + 2-Deoxy-D-ribose 1-phosphate (R02557, EC 2.4.2.1). Catalysed by purine-nucleoside phosphorylase: punA.
- Sulfite <=> Sulfate. Sulfite + Quinone + H2O <=> Sulfate + Hydroquinone (R11487, EC 1.8.5.6). Catalysed by sulfite dehydrogenase (quinone) subunit SoeA: psrA (Mame_01876); sulfite dehydrogenase (quinone) subunit SoeB: ttrB_1 (Mame_01877); sulfite dehydrogenase (quinone) subunit SoeC: Mame_01878.
- S-Methyl-5-thio-D-ribulose 1-phosphate <=> S-Methyl-1-thio-D-xylulose 5-phosphate (R12718, EC 5.3.3.23). Catalysed by S-methyl-5-thioribulose 1-phosphate isomerase: mtnW (Mame_01572).
- Cob(II)yrinate a,c diamide <=> Cob(I)yrinate a,c diamide. 2 Cob(II)yrinate a,c diamide + Reduced FMN <=> 2 Cob(I)yrinate a,c diamide + FMN + 2 H+ (R05218, EC 1.16.8.-). Catalysed by cob(II)yrinic acid a,c-diamide reductase: hpaC (Mame_03450).
- Cob(I)yrinate a,c diamide <=> Adenosyl cobyrinate a,c diamide. Cob(I)yrinate a,c diamide + ATP <=> Adenosyl cobyrinate a,c diamide + Triphosphate (R05220, EC 2.5.1.17). Catalysed by cob(I)alamin adenosyltransferase: Mame_01021.
- 1-(5'-Phosphoribosyl)-5-amino-4-imidazolecarboxamide <=> 5-Amino-4-imidazolecarboxyamide. 1-(5'-Phosphoribosyl)-5-amino-4-imidazolecarboxamide + Diphosphate <=> 5-Amino-4-imidazolecarboxyamide + 5-Phospho-alpha-D-ribose 1-diphosphate (R04378, EC 2.4.2.7). Catalysed by adenine phosphoribosyltransferase: apt.
- Hypoxanthine <=> Adenine. Adenine + H2O <=> Hypoxanthine + Ammonia (R01244, EC 3.5.4.2). Catalysed by adenine deaminase: adeC_1 (Mame_00959), adeC_2 (Mame_04419).
- Hypoxanthine <=> Deoxyinosine. Deoxyinosine + Orthophosphate <=> Hypoxanthine + 2-Deoxy-D-ribose 1-phosphate (R02748, EC 2.4.2.1). Catalysed by purine-nucleoside phosphorylase: punA.
- IMP <=> Hypoxanthine. IMP + Diphosphate <=> Hypoxanthine + 5-Phospho-alpha-D-ribose 1-diphosphate (R01132, EC 2.4.2.8). Catalysed by hypoxanthine phosphoribosyltransferase: hpt.
- Dimethylallyl diphosphate <=> tRNA containing 6-isopentenyladenosine. Dimethylallyl diphosphate + tRNA adenine <=> Diphosphate + tRNA containing 6-isopentenyladenosine (R01122, EC 2.5.1.75). Catalysed by tRNA dimethylallyltransferase: miaA (Mame_02725).
- 3-Methyl-2-oxobutanoic acid <=> [Dihydrolipoyllysine-residue (2-methylpropanoyl)transferase] S-(2-methylpropanoyl)dihydrolipoyllysine. 3-Methyl-2-oxobutanoic acid + Enzyme N6-(lipoyl)lysine <=> [Dihydrolipoyllysine-residue (2-methylpropanoyl)transferase] S-(2-methylpropanoyl)dihydrolipoyllysine + CO2 (R01701, EC 1.2.4.4). Catalysed by 2-oxoisovalerate dehydrogenase E1 component: pdhB.
- 2-Oxobutanoate <=> 2-(alpha-Hydroxypropyl)thiamine diphosphate. 2-Oxobutanoate + Thiamin diphosphate <=> 2-(alpha-Hydroxypropyl)thiamine diphosphate + CO2 (R10996, EC 1.2.4.4). Catalysed by 2-oxoisovalerate dehydrogenase E1 component: pdhB.
- 2-(alpha-Hydroxypropyl)thiamine diphosphate <=> Enzyme N6-(S-propyldihydrolipoyl)lysine. 2-(alpha-Hydroxypropyl)thiamine diphosphate + Enzyme N6-(lipoyl)lysine <=> Enzyme N6-(S-propyldihydrolipoyl)lysine + Thiamin diphosphate (R10997, EC 1.2.4.4). Catalysed by 2-oxoisovalerate dehydrogenase E1 component: pdhB.
- (S)-3-Methyl-2-oxopentanoic acid <=> [Dihydrolipoyllysine-residue (2-methylpropanoyl)transferase] S-(2-methylbutanoyl)dihydrolipoyllysine. (S)-3-Methyl-2-oxopentanoic acid + Enzyme N6-(lipoyl)lysine <=> [Dihydrolipoyllysine-residue (2-methylpropanoyl)transferase] S-(2-methylbutanoyl)dihydrolipoyllysine + CO2 (R04225, EC 1.2.4.4). Catalysed by 2-oxoisovalerate dehydrogenase E1 component: pdhB.
- alpha-D-Glucose <=> D-Fructose (R00878, EC 5.3.1.5). Catalysed by xylose isomerase: xylA (Mame_00267).
- D-Fructose <=> D-Fructose 6-phosphate. ATP + D-Fructose <=> ADP + D-Fructose 6-phosphate (R00760, EC 2.7.1.4). Catalysed by fructokinase: kdgK_1 (Mame_00780).
- D-Fructose 1-phosphate <=> Glycerone phosphate. D-Fructose 1-phosphate <=> Glycerone phosphate + D-Glyceraldehyde (R02568, EC 4.1.2.13). Catalysed by fructose-bisphosphate aldolase, class II: fda.
- D-Mannose <=> D-Mannose 6-phosphate. Protein N(pi)-phospho-L-histidine + D-Mannose <=> Protein histidine + D-Mannose 6-phosphate (R02630, EC 2.7.1.191). Catalysed by mannose PTS system EIIA component: manX (Mame_00804).
- alpha-D-Glucose <=> beta-D-Glucose (R01602, EC 5.1.3.3). Catalysed by aldose 1-epimerase: mro_1, galM, mro_2.
- beta-D-Glucose <=> beta-D-Glucose 6-phosphate. ATP + beta-D-Glucose <=> ADP + beta-D-Glucose 6-phosphate (R01600, EC 2.7.1.2). Catalysed by glucokinase: glk.
- beta-D-Glucose <=> beta-D-Glucose 6-phosphate. Polyphosphate + beta-D-Glucose <=> Polyphosphate + beta-D-Glucose 6-phosphate (R02187, EC 2.7.1.63). Catalysed by polyphosphate glucokinase: ppgK.
- alpha-D-Glucose <=> Dextrin. Dextrin + H2O <=> D-Glucose + Dextrin (R01791, EC 3.2.1.3). Catalysed by glucoamylase: cga (Mame_04695).
- CTP <=> CMP. CTP + H2O <=> CMP + Diphosphate (R00515, EC 3.6.1.9, 3.6.1.-). Catalysed by nucleoside triphosphate diphosphatase: mazG; nucleoside triphosphate pyrophosphatase: yceF (Mame_00752), yhdE (Mame_02184).
- CMP <=> Cytidine. CMP + H2O <=> Cytidine + Orthophosphate (R00511, EC 3.1.3.5). Catalysed by 5'/3'-nucleotidase: surE; 5'-nucleotidase / UDP-sugar diphosphatase: yfkN_1.
- Cytidine <=> Uridine. Cytidine + H2O <=> Uridine + Ammonia (R01878, EC 3.5.4.5). Catalysed by cytidine deaminase: cdd (Mame_00059).
- Uracil <=> Cytosine. Cytosine + H2O <=> Uracil + Ammonia (R00974, EC 3.5.4.1). Catalysed by cytosine/creatinine deaminase: codA_1 (Mame_01425), codA_2 (Mame_02843).
- Uracil <=> Pseudouridine 5'-phosphate. Uracil + D-Ribose 5-phosphate <=> Pseudouridine 5'-phosphate + H2O (R01055, EC 4.2.1.70). Catalysed by pseudouridylate synthase: psuG (Mame_03309).
- CDP <=> CMP. ATP + CMP <=> ADP + CDP (R00512, EC 2.7.4.25). Catalysed by CMP/dCMP kinase: cmk (Mame_01317).
- dCTP <=> dUTP. dCTP + H2O <=> dUTP + Ammonia (R02325, EC 3.5.4.13). Catalysed by dCTP deaminase: Mame_01983.
- dUDP <=> dUMP. ATP + dUMP <=> ADP + dUDP (R02098, EC 2.7.4.9). Catalysed by dTMP kinase: tmk.
- dUMP <=> dCMP. dCMP + H2O <=> dUMP + Ammonia (R01663, EC 3.5.4.12). Catalysed by dCMP deaminase: Mame_04203.
- L-Lysine <=> (3S)-3,6-Diaminohexanoate (R00461, EC 5.4.3.2). Catalysed by lysine 2,3-aminomutase: kamA (Mame_04292).
- D-Lysine <=> 6-Amino-2-oxohexanoate. D-Lysine + 2-Oxo acid <=> 6-Amino-2-oxohexanoate + D-Amino acid (R02851, EC 2.6.1.21). Catalysed by D-alanine transaminase: dat.
- L-Serine <=> Dehydroalanine. L-Serine <=> Dehydroalanine + H2O (R00590, EC 4.3.1.17). Catalysed by L-serine dehydratase: tdcG.
- L-Serine <=> 5,10-Methylenetetrahydromethanopterin. L-Serine + 5,6,7,8-Tetrahydromethanopterin <=> 5,10-Methylenetetrahydromethanopterin + Glycine + H2O (R09099, EC 2.1.2.1). Catalysed by glycine hydroxymethyltransferase: glyA1.
- D-Glycerate <=> 2-Hydroxy-3-oxopropanoate. D-Glycerate + NAD+ <=> 2-Hydroxy-3-oxopropanoate + NADH + H+ (R01745, EC 1.1.1.60). Catalysed by 2-hydroxy-3-oxopropionate reductase: glxR_1 (Mame_00559), glxR_2 (Mame_01394), glxR_3 (Mame_04871).
- D-Glycerate <=> 2-Hydroxy-3-oxopropanoate. D-Glycerate + NADP+ <=> 2-Hydroxy-3-oxopropanoate + NADPH + H+ (R01747, EC 1.1.1.60). Catalysed by 2-hydroxy-3-oxopropionate reductase: glxR_1, glxR_2, glxR_3.
- Chitobiose <=> N-Acetyl-D-glucosamine. Chitobiose + H2O <=> 2 N-Acetyl-D-glucosamine (R00022, EC 3.2.1.52). Catalysed by beta-N-acetylhexosaminidase: nag3 (Mame_00213), nagZ (Mame_02696); hexosaminidase: exo_I.
- Uroporphyrinogen I <=> Coproporphyrinogen I. Uroporphyrinogen I <=> Coproporphyrinogen I + 4 CO2 (R04972, EC 4.1.1.37). Catalysed by uroporphyrinogen decarboxylase: hemE.
- Heme <=> Heme O. Heme + H2O + trans,trans-Farnesyl diphosphate <=> Heme O + Diphosphate (R07411, EC 2.5.1.141). Catalysed by heme o synthase: ctaB (Mame_03391).
- Heme O <=> Heme A. Heme O + H2O + 2 Acceptor <=> Heme A + 2 Reduced acceptor (R07412, EC 1.17.99.9). Catalysed by heme a synthase: ctaA (Mame_02546).
- Hydroxyproline <=> L-1-Pyrroline-3-hydroxy-5-carboxylate. Hydroxyproline + NAD+ <=> L-1-Pyrroline-3-hydroxy-5-carboxylate + NADH + H+ (R03291, EC 1.5.1.2). Catalysed by pyrroline-5-carboxylate reductase: Mame_00730, proC.
- Hydroxyproline <=> L-1-Pyrroline-3-hydroxy-5-carboxylate. Hydroxyproline + NADP+ <=> L-1-Pyrroline-3-hydroxy-5-carboxylate + NADPH + H+ (R03293, EC 1.5.1.2). Catalysed by pyrroline-5-carboxylate reductase: Mame_00730, proC.
- alpha-D-Ribose 1-phosphate <=> D-Ribose 5-phosphate (R01057, EC 5.4.2.2, 5.4.2.7). Catalysed by phosphoglucomutase: pgm; phosphopentomutase: deoB (Mame_00016).
- UMP <=> UTP. UTP + H2O <=> UMP + Diphosphate (R00662, EC 3.6.1.9, 3.6.1.-). Catalysed by nucleoside triphosphate diphosphatase: mazG; nucleoside triphosphate pyrophosphatase: yceF, yhdE.
- UMP <=> Uridine. UMP + H2O <=> Uridine + Orthophosphate (R00963, EC 3.1.3.5). Catalysed by 5'/3'-nucleotidase: surE; 5'-nucleotidase / UDP-sugar diphosphatase: yfkN_1.
- UMP <=> Uracil. UMP + Diphosphate <=> Uracil + 5-Phospho-alpha-D-ribose 1-diphosphate (R00966, EC 2.4.2.9). Catalysed by uracil phosphoribosyltransferase: upp (Mame_00014).
- Thiamin diphosphate <=> Thiamin triphosphate. Thiamin diphosphate + ADP <=> Thiamin triphosphate + AMP (R11319, EC 2.7.4.3). Catalysed by adenylate kinase: adk.
- Inositol 1-phosphate <=> myo-Inositol. Inositol 1-phosphate + H2O <=> myo-Inositol + Orthophosphate (R01185, EC 3.1.3.25). Catalysed by myo-inositol-1(or 4)-monophosphatase: suhB_1, suhB_2, suhB_3, suhB_4, suhB_6.
- myo-Inositol <=> 2,4,6/3,5-Pentahydroxycyclohexanone. myo-Inositol + NAD+ <=> 2,4,6/3,5-Pentahydroxycyclohexanone + NADH + H+ (R01183, EC 1.1.1.18). Catalysed by myo-inositol 2-dehydrogenase / D-chiro-inositol 1-dehydrogenase: idhA (Mame_02148).
- 2,4,6/3,5-Pentahydroxycyclohexanone <=> 3D-3,5/4-Trihydroxycyclohexane-1,2-dione. 2,4,6/3,5-Pentahydroxycyclohexanone <=> 3D-3,5/4-Trihydroxycyclohexane-1,2-dione + H2O (R02782, EC 4.2.1.44). Catalysed by inosose dehydratase: iolE_2 (Mame_02152).
- 3D-3,5/4-Trihydroxycyclohexane-1,2-dione <=> 5-Deoxy-D-glucuronate. 3D-3,5/4-Trihydroxycyclohexane-1,2-dione + H2O <=> 5-Deoxy-D-glucuronate (R08603, EC 3.7.1.22). Catalysed by 3D-(3,5/4)-trihydroxycyclohexane-1,2-dione acylhydrolase (decyclizing): iolD (Mame_02151).
- 5-Deoxy-D-glucuronate <=> 2-Deoxy-5-keto-D-gluconic acid (R08503, EC 5.3.1.30). Catalysed by 5-deoxy-glucuronate isomerase: iolB (Mame_02153).
- Menaquinone <=> Menaquinol. Menaquinone + H+ + NADH <=> Menaquinol + NAD+ (R02964, EC 1.6.5.2). Catalysed by NAD(P)H dehydrogenase (quinone): wrbA (Mame_03938); NAD(P)H dehydrogenase (quinone): qorB_1 (Mame_02741), qorB_2 (Mame_04798).
- 2-Polyprenyl-6-methoxyphenol <=> 2-Polyprenyl-6-methoxy-1,4-benzoquinone. 2-Polyprenyl-6-methoxyphenol + Oxygen <=> 2-Polyprenyl-6-methoxy-1,4-benzoquinone + H2O (R08773, EC 1.14.13.-). Catalysed by 2-octaprenyl-6-methoxyphenol hydroxylase: ubiH, ubiF.
- 2-Polyprenyl-6-methoxy-1,4-benzoquinone <=> 2-Polyprenyl-3-methyl-6-methoxy-1,4-benzoquinone. 2-Polyprenyl-6-methoxy-1,4-benzoquinone + S-Adenosyl-L-methionine <=> 2-Polyprenyl-3-methyl-6-methoxy-1,4-benzoquinone + S-Adenosyl-L-homocysteine (R08774). Catalysed by demethylmenaquinone methyltransferase / 2-methoxy-6-polyprenyl-1,4-benzoquinol methylase: ubiE_3.
- Links Ubiquinol and Ubiquinone. 2 Ubiquinol + Oxygen + 4 H+ <=> 2 Ubiquinone + 2 H2O + 4 H+ (R11325, EC 7.1.1.7). Catalysed by cytochrome bd ubiquinol oxidase subunit I: cydA (Mame_01202); cytochrome bd ubiquinol oxidase subunit II: cydB (Mame_01201).
- Links Ubiquinol and Ubiquinone. 2 Ubiquinol + Oxygen + 8 H+ <=> 2 Ubiquinone + 2 H2O + 8 H+ (R11335, EC 7.1.1.3). Catalysed by cytochrome o ubiquinol oxidase subunit II: cyoA (Mame_00657); cytochrome o ubiquinol oxidase subunit I: cyoB (Mame_00656).
- Carboxynorspermidine <=> Norspermidine. Carboxynorspermidine <=> Norspermidine + CO2 (R09082, EC 4.1.1.96). Catalysed by carboxynorspermidine decarboxylase: nspC (Mame_00758).
- meso-2,6-Diaminoheptanedioate <=> UDP-N-acetylmuramoyl-L-alanyl-gamma-D-glutamyl-meso-2,6-diaminopimelate. ATP + UDP-N-acetylmuramoyl-L-alanyl-D-glutamate + meso-2,6-Diaminoheptanedioate <=> ADP + Orthophosphate + UDP-N-acetylmuramoyl-L-alanyl-gamma-D-glutamyl-meso-2,6-diaminopimelate (R02788, EC 6.3.2.13). Catalysed by UDP-N-acetylmuramoyl-L-alanyl-D-glutamate--2,6-diaminopimelate ligase: murE (Mame_02470).
- UDP-N-acetylmuramoyl-L-alanyl-gamma-D-glutamyl-meso-2,6-diaminopimelate <=> UDP-N-acetylmuramoyl-L-alanyl-D-glutamyl-6-carboxy-L-lysyl-D-alanyl-D-alanine. ATP + UDP-N-acetylmuramoyl-L-alanyl-gamma-D-glutamyl-meso-2,6-diaminopimelate + D-Alanyl-D-alanine <=> ADP + Orthophosphate + UDP-N-acetylmuramoyl-L-alanyl-D-glutamyl-6-carboxy-L-lysyl-D-alanyl-D-alanine (R04617, EC 6.3.2.10). Catalysed by UDP-N-acetylmuramoyl-tripeptide--D-alanyl-D-alanine ligase: murF (Mame_02471).
- UDP-N-acetylmuramoyl-L-alanyl-D-glutamyl-6-carboxy-L-lysyl-D-alanyl-D-alanine <=> Undecaprenyl-diphospho-N-acetylmuramoyl-L-alanyl-D-glutamyl-meso-2,6-diaminopimeloyl-D-alanyl-D-alanine. UDP-N-acetylmuramoyl-L-alanyl-D-glutamyl-6-carboxy-L-lysyl-D-alanyl-D-alanine + di-trans,poly-cis-Undecaprenyl phosphate <=> UMP + Undecaprenyl-diphospho-N-acetylmuramoyl-L-alanyl-D-glutamyl-meso-2,6-diaminopimeloyl-D-alanyl-D-alanine (R05630, EC 2.7.8.13). Catalysed by phospho-N-acetylmuramoyl-pentapeptide-transferase: mraY (Mame_02472).
- Undecaprenyl-diphospho-N-acetylmuramoyl-L-alanyl-D-glutamyl-meso-2,6-diaminopimeloyl-D-alanyl-D-alanine <=> Undecaprenyl-diphospho-N-acetylmuramoyl-(N-acetylglucosamine)-L-alanyl-D-glutamyl-meso-2,6-diaminopimeloyl-D-alanyl-D-alanine. Undecaprenyl-diphospho-N-acetylmuramoyl-L-alanyl-D-glutamyl-meso-2,6-diaminopimeloyl-D-alanyl-D-alanine + UDP-N-acetyl-alpha-D-glucosamine <=> Undecaprenyl-diphospho-N-acetylmuramoyl-(N-acetylglucosamine)-L-alanyl-D-glutamyl-meso-2,6-diaminopimeloyl-D-alanyl-D-alanine + UDP (R05032, EC 2.4.1.227). Catalysed by UDP-N-acetylglucosamine--N-acetylmuramyl-(pentapeptide) pyrophosphoryl-undecaprenol N-acetylglucosamine transferase: murG (Mame_02475).
- UDP-glucose <=> D-Glucose 1-phosphate. UDP-glucose + H2O <=> UMP + D-Glucose 1-phosphate (R00287, EC 3.6.1.9). Catalysed by nucleoside triphosphate diphosphatase: mazG.
- Sucrose <=> D-Glucose + D-Fructose. Sucrose + H2O <=> D-Fructose + D-Glucose (R00801, EC 3.2.1.20, 3.2.1.26). Catalysed by alpha-glucosidase: malL_1 (Mame_01137), malL_2 (Mame_01235); beta-fructofuranosidase: bfrA (Mame_01422).
- Sucrose <=> D-Glucose 1-phosphate. Sucrose + Orthophosphate <=> D-Fructose + D-Glucose 1-phosphate (R00803, EC 2.4.1.7). Catalysed by sucrose phosphorylase: Mame_01353.
- UDP-glucose <=> Cellulose. UDP-glucose + Cellulose <=> UDP + Cellulose (R02889, EC 2.4.1.12). Catalysed by cellulose synthase (UDP-forming): bcsA (Mame_00980).
- Cellobiose <=> D-Glucose. Cellobiose + H2O <=> 2 D-Glucose (R00306, EC 3.2.1.21). Catalysed by beta-glucosidase: bglB_1, bglB_2; beta-glucosidase: bglA.
- Cellulose <=> Cellodextrin. Cellulose + H2O <=> Cellulose + Cellodextrin (R11307, EC 3.2.1.4). Catalysed by endoglucanase: egl (Mame_00070).
- Cellodextrin <=> Cellobiose. Cellodextrin + (n-2) H2O <=> (n-2) D-Glucose + Cellobiose (R02887, EC 3.2.1.21). Catalysed by beta-glucosidase: bglB_1, bglB_2; beta-glucosidase: bglA.
